B_wexlerae (DriesClose/Validation-PaRMMoSaHN): L-lysine degradation VI
Organism: an organism or community that the file does not name
3 reactions and 1 gene.

- PPi + alpha-Aminoadipoyl-C6-AMP → ATP + L-2-Aminoadipate in the cytosol. L-2-Aminoadipate-6-semialdehyde:NAD(P)+ 6-oxidoreductase (EC 1.2.1.31), encoded by KMAKEL_20850.
- H2O + NAD + 2-Aminoadipate 6-semialdehyde ⇌ 2 H+ + NADH + L-2-Aminoadipate in the cytosol. L-2-Aminoadipate-6-semialdehyde:NAD+ 6-oxidoreductase (EC 1.2.1.31), encoded by KMAKEL_20850.
- H2O + NADP + 2-Aminoadipate 6-semialdehyde ⇌ 2 H+ + NADPH + L-2-Aminoadipate in the cytosol. L-2-Aminoadipate-6-semialdehyde:NADP+ 6-oxidoreductase (EC 1.2.1.31), encoded by KMAKEL_20850.